Quorum sensing - Mesomycoplasma hyorhinis DBS 1050
KEGG pathway mhv02024
Organism: Mesomycoplasma hyorhinis DBS 1050 (Prokaryotes > Bacteria > Mycoplasmatota > Mesomycoplasma)
Derived from the reference map by orthology, which does not show that the pathway is active here.
Class: Cellular Processes > Cellular community - prokaryotes

## Genes
- secA (Q453_0657): preprotein translocase subunit SecA [K03070; EC 7.4.2.8]
- secG (Q453_0527): preprotein translocase subunit SecG [K03075]
- secY (Q453_0430): preprotein translocase subunit SecY [K03076]
- ffh (Q453_0457): signal recognition particle subunit SRP54 [K03106; EC 3.6.5.4]
- ftsY (Q453_0095): fused signal recognition particle receptor [K03110]
- yidC (Q453_0792): YidC/Oxa1 family membrane protein insertase [K03217]
- oppF (Q453_0245): oligopeptide transport system ATP-binding protein [K10823]
- Q453_0740: oligopeptide transport system ATP-binding protein [K10823]
- secDF (Q453_0161): SecD/SecF fusion protein [K12257]
- oppA (Q453_0247): oligopeptide transport system substrate-binding protein [K15580]
- Q453_0742: oligopeptide transporter permease [K15582]
- oppD (Q453_0244): oligopeptide transport system ATP-binding protein [K15583]
- Q453_0741: oligopeptide transport system ATP-binding protein [K15583]
